One subsystem of The Consensus Genome-Scale Metabolic Model of Yeast (hongzhonglu/digital_cell_course), a genome-scale metabolic model of Saccharomyces cerevisiae S288C: 29 reactions and 12 genes.

- 4-hydroxybenzoate + nonaprenyl diphosphate => diphosphate + nonaprenyl 4-hydroxybenzoate in the cytoplasm. CAAX farnesyltransferase (EC 2.5.1.58), encoded by RAM1 and RAM2. PMID 1763050. model.S(601,221) curated (PR #222) | rxnDirection curated (PR #227)
- farnesyl diphosphate + isopentenyl diphosphate => diphosphate + geranylgeranyl diphosphate in the lipid particle. cis-prenyltransferase step 01 (EC 2.5.1.87), encoded by RER2 or SRT1. PMID 12702274.
- geranylgeranyl diphosphate + isopentenyl diphosphate => diphosphate + pentaprenyl diphosphate in the lipid particle. cis-prenyltransferase step 02 (EC 2.5.1.87), encoded by RER2 or SRT1. PMID 12702274.
- isopentenyl diphosphate + pentaprenyl diphosphate => diphosphate + hexaprenyl diphosphate in the lipid particle. cis-prenyltransferase step 03 (EC 2.5.1.87), encoded by RER2 or SRT1. PMID 12702274.
- hexaprenyl diphosphate + isopentenyl diphosphate => diphosphate + heptaprenyl diphosphate in the lipid particle. cis-prenyltransferase step 04 (EC 2.5.1.87), encoded by RER2 or SRT1. PMID 12702274.
- heptaprenyl diphosphate + isopentenyl diphosphate => diphosphate + octaprenyl diphosphate in the lipid particle. cis-prenyltransferase step 05 (EC 2.5.1.87), encoded by RER2 or SRT1. PMID 12702274.
- isopentenyl diphosphate + octaprenyl diphosphate => diphosphate + nonaprenyl diphosphate in the lipid particle. cis-prenyltransferase step 06 (EC 2.5.1.87), encoded by RER2 or SRT1. PMID 12702274.
- isopentenyl diphosphate + nonaprenyl diphosphate => decaprenyl diphosphate + diphosphate in the lipid particle. cis-prenyltransferase step 07 (EC 2.5.1.87), encoded by RER2 or SRT1. PMID 12702274.
- decaprenyl diphosphate + isopentenyl diphosphate => diphosphate + undecaprenyl diphosphate in the lipid particle. cis-prenyltransferase step 08 (EC 2.5.1.87), encoded by RER2 or SRT1. PMID 12702274.
- isopentenyl diphosphate + undecaprenyl diphosphate => diphosphate + dodecaprenyl diphosphate in the lipid particle. cis-prenyltransferase step 09 (EC 2.5.1.87), encoded by RER2 or SRT1. PMID 12702274.
- dodecaprenyl diphosphate + isopentenyl diphosphate => diphosphate + tridecaprenyl diphosphate in the lipid particle. cis-prenyltransferase step 10 (EC 2.5.1.87), encoded by RER2 or SRT1. PMID 12702274.
- isopentenyl diphosphate + tridecaprenyl diphosphate => diphosphate + tetradecaprenyl diphosphate in the lipid particle. cis-prenyltransferase step 11 (EC 2.5.1.87), encoded by RER2 or SRT1. PMID 12702274.
- isopentenyl diphosphate + tetradecaprenyl diphosphate => diphosphate + pentadecaprenyl diphosphate in the lipid particle. cis-prenyltransferase step 12 (EC 2.5.1.87), encoded by RER2 or SRT1. PMID 12702274.
- isopentenyl diphosphate + pentadecaprenyl diphosphate => diphosphate + hexadecaprenyl diphosphate in the lipid particle. cis-prenyltransferase step 13 (EC 2.5.1.87), encoded by RER2 or SRT1. PMID 12702274.
- hexadecaprenyl diphosphate + isopentenyl diphosphate <=> diphosphate + heptadecaprenyl diphosphate in the lipid particle. cis-prenyltransferase step 14 (EC 2.5.1.87), encoded by RER2 or SRT1. PMID 12702274.
- heptadecaprenyl diphosphate + isopentenyl diphosphate <=> diphosphate + octadecaprenyl diphosphate in the lipid particle. cis-prenyltransferase step 15 (EC 2.5.1.87), encoded by RER2 or SRT1. PMID 12702274.
- isopentenyl diphosphate + octadecaprenyl diphosphate => diphosphate + nonadecaprenyl diphosphate in the lipid particle. cis-prenyltransferase step 16 (EC 2.5.1.87), encoded by RER2 or SRT1. PMID 12702274.
- isopentenyl diphosphate + nonadecaprenyl diphosphate => diphosphate + icosaprenyl diphosphate in the lipid particle. cis-prenyltransferase step 17 (EC 2.5.1.87), encoded by RER2 or SRT1. PMID 12702274.
- icosaprenyl diphosphate + isopentenyl diphosphate => diphosphate + henicosaprenyl diphosphate in the lipid particle. cis-prenyltransferase step 18 (EC 2.5.1.87), encoded by RER2 or SRT1. PMID 12702274.
- henicosaprenyl diphosphate + isopentenyl diphosphate => diphosphate + docosaprenyl diphosphate in the lipid particle. cis-prenyltransferase step 19 (EC 2.5.1.87), encoded by RER2 or SRT1. PMID 12702274.
- acetoacetyl-CoA + acetyl-CoA + H2O => 3-hydroxy-3-methylglutaryl-CoA + coenzyme A + H+ in the cytoplasm. hydroxymethylglutaryl CoA synthase (EC 2.3.3.10), encoded by ERG13. alternative MetaNetX ID MNXR100660 (PR #220)
- 3-hydroxy-3-methylglutaryl-CoA + 2 H+ + 2 NADPH => (R)-mevalonate + coenzyme A + 2 NADP(+) in the cytoplasm. hydroxymethylglutaryl CoA reductase (EC 1.1.1.34), encoded by HMG2 or HMG1. alternative MetaNetX ID MNXR100659 (PR #220)
- (R)-mevalonate + ATP => (R)-5-phosphomevalonic acid + ADP + H+ in the cytoplasm. mevalonate kinase (atp) (EC 2.7.1.36), encoded by ERG12.
- (R)-5-phosphomevalonic acid + ATP => (R)-5-diphosphomevalonic acid + ADP in the cytoplasm. phosphomevalonate kinase (EC 2.7.4.2), encoded by ERG8.
- (R)-5-diphosphomevalonic acid + ATP => ADP + carbon dioxide + isopentenyl diphosphate + phosphate in the cytoplasm. mevalonate pyrophoshate decarboxylase (EC 4.1.1.33), encoded by MVD1.
- isopentenyl diphosphate + prenyl diphosphate(3-) => diphosphate + geranyl diphosphate in the cytoplasm. dimethylallyltranstransferase (EC 2.5.1.1, 2.5.1.10), encoded by ERG20.
- geranyl diphosphate + isopentenyl diphosphate => farnesyl diphosphate + diphosphate in the cytoplasm. geranyltranstransferase (EC 2.5.1.1, 2.5.1.10), encoded by ERG20.
- isopentenyl diphosphate <=> prenyl diphosphate(3-) in the cytoplasm. isopentenyl-diphosphate D-isomerase (EC 5.3.3.2), encoded by IDI1.
- acetoacetyl-CoA + acetyl-CoA + H2O => 3-hydroxy-3-methylglutaryl-CoA + coenzyme A + H+ in the mitochondrion. hydroxymethylglutaryl CoA synthase (EC 2.3.3.10), encoded by ERG13.

Genes: RAM1, RAM2, RER2, SRT1, ERG20, HMG2, HMG1, ERG13, IDI1, ERG12, MVD1, ERG8

Subsystem: Terpenoid backbone biosynthesis